Pathway: Homologous recombination - Corynebacterium glutamicum ATCC 21831
KEGG pathway cgj03440
Organism: Corynebacterium glutamicum ATCC 21831 (Prokaryotes > Bacteria > Actinomycetota > Corynebacterium)
The steps and any description are KEGG's general ones. This genome's genes are matched to them by orthology.
Class: Genetic Information Processing > Replication and repair

Genes:
* AR0_09315: polyribonucleotide nucleotidyltransferase [K00962; EC 2.7.7.8]
* AR0_08805: Holliday junction resolvase [K01159; EC 3.1.21.10]
* AR0_14425: replicative DNA helicase [K02314; EC 5.6.2.3]
* AR0_10840: DNA primase [K02316; EC 2.7.7.101]
* AR0_07285: DNA polymerase I [K02335; EC 2.7.7.7]
* AR0_10125: DNA polymerase III subunit alpha [K02337; EC 2.7.7.7]
* AR0_00010: DNA polymerase III subunit beta [K02338; EC 2.7.7.7]
* AR0_11235: hypothetical protein [K02340; EC 2.7.7.7]
* AR0_01860: DNA polymerase III subunit delta' [K02341; EC 2.7.7.7]
* AR0_01525: DNA polymerase III subunit epsilon [K02342; EC 2.7.7.7]
* AR0_06715: DNA polymerase III subunit epsilon [K02342; EC 2.7.7.7]
* AR0_06925: DNA polymerase III subunit epsilon [K02342; EC 2.7.7.7]
* AR0_10050: DNA polymerase III subunit epsilon [K02342; EC 2.7.7.7]
* AR0_01500: DNA polymerase III subunit gamma/tau [K02343; EC 2.7.7.7]
* AR0_11760: single-stranded DNA-binding protein [K03111]
* AR0_14435: single-stranded DNA-binding protein [K03111]
* AR0_08800: ATP-dependent DNA helicase RuvA [K03550]
* AR0_08795: ATP-dependent DNA helicase RuvB [K03551; EC 5.6.2.4]
* AR0_09220: recombinase RecA [K03553]
* AR0_09215: recombinase RecX [K03565]
* AR0_10920: DNA recombination protein RecO [K03584]
* AR0_00015: recombinase RecF [K03629]
* AR0_07605: DNA recombination protein RecN [K03631]
* AR0_05025: ATP-dependent DNA helicase RecQ [K03654; EC 5.6.2.4]
* AR0_00160: ATPase [K03655; EC 5.6.2.4]
* AR0_07140: ATP-dependent DNA helicase [K03655; EC 5.6.2.4]
* AR0_04450: DNA helicase II [K03657; EC 5.6.2.4]
* AR0_04465: ATP-dependent DNA helicase [K03657; EC 5.6.2.4]
* AR0_04835: ATP-dependent DNA helicase PcrA [K03657; EC 5.6.2.4]
* AR0_08515: primosome assembly protein PriA [K04066; EC 5.6.2.4]
* AR0_01510: recombinase RecR [K06187]
